One subsystem of N_pharaonis (ankueken/network_reduction_by_balanced_complexes), a genome-scale metabolic model of an organism or community that the file does not name: 5 reactions.
The model file names no subsystems; reactions are grouped by the subsystem or pathway that their identifiers have in BiGG, VMH, KEGG or MetaCyc, so a group may be only a fragment of its pathway.

1. Geranylgeranyl diphosphate:sn-3-O-(geranylgeranyl)glycerol
   sn-3-O-(Geranylgeranyl)glycerol 1-phosphate + Geranylgeranyl diphosphate → 2,3-Bis-O-(geranylgeranyl)glycerol 1-phosphate + PPi + H+  (intracellular)

2. Geranylgeranyl diphosphate:sn-3-O-(geranylgeranyl)glycerol
   2,3-Bis-O-(geranylgeranyl)glycerol 1-phosphate + PPi + H+ → sn-3-O-(Geranylgeranyl)glycerol 1-phosphate + Geranylgeranyl diphosphate  (intracellular)

3. Geranylgeranyl diphosphate:sn-glyceryl phosphate
   DL-Glyceryl 1-phosphate + Geranylgeranyl diphosphate → PPi + sn-3-O-(Geranylgeranyl)glycerol 1-phosphate + H+  (intracellular)

4. AraM
   DL-Glyceryl 1-phosphate + NAD → Glycerone-phosphate + NADH + H+  (intracellular)

5. AraM
   Glycerone-phosphate + NADH + H+ → DL-Glyceryl 1-phosphate + NAD  (intracellular)

Subsystem: Glycerophospholipid metabolism